Alanine, aspartate and glutamate metabolism in Lacticaseibacillus paracasei
Subsystem of Lactobacillus paracasei strain RI-210 (Tjmoutinho/Lactobacillus), a genome-scale metabolic model of Lacticaseibacillus paracasei. It holds 13 reactions and 14 genes.
The model file names no subsystems; reactions are grouped by the subsystem or pathway that their identifiers have in BiGG, VMH, KEGG or MetaCyc, so a group may be only a fragment of its pathway.

1. Succinate-semialdehyde:NADP+ oxidoreductase (rxn00509_c), EC 1.2.1.16, 1.2.1.79
   H2O + NADP + 4-Oxobutanoate => NADPH + Succinate + 2 H+  (cytosol)
   Genes: 1597__SBML_DOTjSBML_DOT__peg_._3004

2. N-Acetyl-L-aspartate amidohydrolase (rxn00345_c), EC 3.5.1.15
   H2O + N-Acetyl-L-aspartate <=> Acetate + L-Aspartate  (cytosol)
   Genes: 1597__SBML_DOTjSBML_DOT__peg_._1283

3. L-Aspartate:2-oxoglutarate aminotransferase (rxn00260_c), EC 2.6.1.1
   2-Oxoglutarate + L-Aspartate <=> L-Glutamate + Oxaloacetate  (cytosol)
   Genes: 1597__SBML_DOTjSBML_DOT__peg_._1460 or 1597__SBML_DOTjSBML_DOT__peg_._198

4. L-Glutamate:ammonia ligase (ADP-forming) (rxn00187_c), EC 6.3.1.2
   ATP + NH3 + L-Glutamate => ADP + Phosphate + L-Glutamine + H+  (cytosol)
   Genes: 1597__SBML_DOTjSBML_DOT__peg_._284

5. L-Glutamate:NADP+ oxidoreductase (transaminating) (rxn00085_c), EC 1.4.1.13
   NADP + 2 L-Glutamate <=> NADPH + 2-Oxoglutarate + L-Glutamine + H+  (cytosol)
   Genes: 1597__SBML_DOTjSBML_DOT__peg_._412 and 1597__SBML_DOTjSBML_DOT__peg_._413

6. L-Glutamate:NADP+ oxidoreductase (deaminating) (rxn00184_c), EC 1.4.1.3, 1.4.1.4
   H2O + NADP + L-Glutamate <=> NADPH + NH3 + 2-Oxoglutarate + H+  (cytosol)
   Genes: 1597__SBML_DOTjSBML_DOT__peg_._879

7. L-Citrulline:L-aspartate ligase (AMP-forming) (rxn01434_c), EC 6.3.4.5
   ATP + L-Aspartate + Citrulline <=> PPi + AMP + 2 H+ + L-Argininosuccinate  (cytosol)
   Genes: 1597__SBML_DOTjSBML_DOT__peg_._1236

8. 2-(Nomega-L-arginino)succinate arginine-lyase (fumarate-forming) (rxn00802_c), EC 4.3.2.1
   L-Argininosuccinate <=> L-Arginine + Fumarate  (cytosol)
   Genes: 1597__SBML_DOTjSBML_DOT__peg_._1235

9. L-Aspartate ammonia-lyase (rxn00347_c), EC 3.5.1.38, 4.3.1.1
   L-Aspartate <=> NH3 + Fumarate  (cytosol)
   Genes: 1597__SBML_DOTjSBML_DOT__peg_._1992

10. Succinate-semialdehyde:NAD+ oxidoreductase (rxn00508_c), EC 1.2.1.16, 1.2.1.24
   H2O + NAD + 4-Oxobutanoate => NADH + Succinate + 2 H+  (cytosol)
   Genes: 1597__SBML_DOTjSBML_DOT__peg_._3004

11. Carbon-dioxide:ammonia ligase (ADP-forming,carbamate-phosphorylating) (rxn00113_c), EC 6.3.4.16, 6.3.4.16-
   H2O + 2 ATP + CO2 + NH3 <=> 2 ADP + Phosphate + 3 H+ + Carbamoylphosphate  (cytosol)
   Genes: 1597__SBML_DOTjSBML_DOT__peg_._429

12. L-Alanine:NAD+ oxidoreductase (deaminating) (rxn00278_c), EC 1.4.1.1
   H2O + NAD + L-Alanine <=> NADH + NH3 + Pyruvate + H+  (cytosol)
   Genes: 1597__SBML_DOTjSBML_DOT__peg_._1148

13. L-Asparagine amidohydrolase (rxn00342_c), EC 3.5.1.1, 3.5.1.38
   H2O + L-Asparagine => NH3 + L-Aspartate  (cytosol)
   Genes: 1597__SBML_DOTjSBML_DOT__peg_._3030